De Novo Triacylglycerol Biosynthesis TG(10:0/a-17:0/14:0) (SMP0031982, PW032881)

Organism: Homo sapiens
Category: Metabolic

Steps:
1. NADH + Dihydroxyacetone phosphate + Hydrogen Ion => NAD + Glycerol 3-phosphate; catalysed by Glycerol-3-phosphate dehydrogenase [NAD(+)], cytoplasmic (GPD1)
2. Decanoyl-CoA + Glycerol 3-phosphate => Coenzyme A + LPA(10:0/0:0); catalysed by Glycerol-3-phosphate acyltransferase 1, mitochondrial (GPAM)
3. Anteisoheptadecanoyl-CoA + LPA(10:0/0:0) => Coenzyme A + PA(10:0/a-17:0); catalysed by 1-acyl-sn-glycerol-3-phosphate acyltransferase alpha (AGPAT1)
4. PA(10:0/a-17:0) + Water => DG(10:0/a-17:0/0:0) + Phosphate; catalysed by Phosphatidate phosphatase LPIN1 (LPIN1)
5. DG(10:0/a-17:0/0:0) + Tetradecanoyl-CoA => Coenzyme A + TG(10:0/a-17:0/14:0); catalysed by Diacylglycerol O-acyltransferase 1 (DGAT1)

Linked pathways:
Glycolysis via Dihydroxyacetone phosphate

Proteins:
Glycerol-3-phosphate acyltransferase 1, mitochondrial (GPAM, Q9HCL2); Glycerol-3-phosphate dehydrogenase [NAD(+)], cytoplasmic (GPD1, P21695); 1-acyl-sn-glycerol-3-phosphate acyltransferase alpha (AGPAT1, Q99943); Diacylglycerol O-acyltransferase 1 (DGAT1, O75907); Phosphatidate phosphatase LPIN1 (LPIN1, Q14693)

Metabolites:
Anteisoheptadecanoyl-CoA; Coenzyme A; DG(10:0/a-17:0/0:0); Decanoyl-CoA; Dihydroxyacetone phosphate; Glycerol 3-phosphate; Hydrogen Ion; LPA(10:0/0:0); NAD; NADH; PA(10:0/a-17:0); Phosphate; TG(10:0/a-17:0/14:0); Tetradecanoyl-CoA; Water

Summary:
A triglyceride (TG, triacylglycerol, TAG, or triacylglyceride) is an ester derived from glycerol and three fatty acids. Triglycerides are the main constituents of body fat in humans and other animals, as well as vegetable fat. They are also present in the blood to enable the bidirectional transference of adipose fat and blood glucose from the liver, and are a major component of human skin oils. (Wikipedia) De novo biosynthesis of triglycerides is also known as the phosphatidic acid pathway, and it is mainly associated with the liver and adipose tissue. All membrane-localized enzymes are coloured dark green in the image. First, dihydroxyacetone phosphate (or glycerone phosphate) from glycolysis is used by the cytosolic enzyme glycerol-3-phosphate dehydrogenase [NAD(+)] to synthesize sn-glycerol 3-phosphate. Second, the mitochondrial outer membrane enzyme glycerol-3-phosphate acyltransferase esterifies an acyl-group to the sn-1 position of sn-glycerol 3-phosphate to form 1-acyl-sn-glycerol 3-phosphate (lysophosphatidic acid or LPA). The next three steps are localized to the endoplasmic reticulum membrane. The enzyme 1-acyl-sn-glycerol-3-phosphate acyltransferase converts LPA into phosphatidic acid (1,2-diacyl-sn-glycerol 3-phosphate) by esterifying an acyl-group to the sn-2 position of the glycerol backbone. Next, magnesium-dependent phosphatidate phosphatase catalyzes the conversion of phosphatidic acid into diacylglycerol. Last, the enzyme diacylglycerol O-acyltransferase synthesizes triacylglycerol from diacylglycerol and a fatty acyl-CoA.

References:
PMID 18238778, PMID 21873652, PMID 16214399, PMID 8944226, PMID 24549054, PMID 7772607, PMID 14702039, PMID 17974005